Cardiolipin Biosynthesis CL(8:0/14:0/i-16:0/22:0) (SMP0674725)

Organism: Rattus norvegicus
Category: Metabolite Pathway / Metabolic
Propagated by homology from SMP0230422

Summary:
Cardiolipin (CL) is an important component of the inner mitochondrial membrane where it constitutes about 20% of the total lipid composition. It is essential for the optimal function of numerous enzymes that are involved in mitochondrial energy metabolism (Wikipedia). Cardiolipin biosynthesis occurs mainly in the mitochondria, but there also exists an alternative synthesis route for CDP-diacylglycerol that takes place in the endoplasmic reticulum. This second route may supplement this pathway. All membrane-localized enzymes are coloured dark green in the image. First, dihydroxyacetone phosphate (or glycerone phosphate) from glycolysis is used by the cytosolic enzyme glycerol-3-phosphate dehydrogenase [NAD(+)] to synthesize sn-glycerol 3-phosphate. Second, the mitochondrial outer membrane enzyme glycerol-3-phosphate acyltransferase esterifies an acyl-group to the sn-1 position of sn-glycerol 3-phosphate to form 1-acyl-sn-glycerol 3-phosphate (lysophosphatidic acid or LPA). Third, the enzyme 1-acyl-sn-glycerol-3-phosphate acyltransferase converts LPA into phosphatidic acid (PA or 1,2-diacyl-sn-glycerol 3-phosphate) by esterifying an acyl-group to the sn-2 position of the glycerol backbone. PA is then transferred to the inner mitochondrial membrane to continue cardiolipin synthesis. Fourth, magnesium-dependent phosphatidate cytidylyltransferase catalyzes the conversion of PA into CDP-diacylglycerol. Fifth, CDP-diacylglycerol--glycerol-3-phosphate 3-phosphatidyltransferase synthesizes phosphatidylglycerophosphate (PGP). Sixth, phosphatidylglycerophosphatase and protein-tyrosine phosphatase dephosphorylates PGP to form phosphatidylglycerol (PG). Last, cardiolipin synthase catalyzes the synthesis of cardiolipin by transferring a phosphatidyl group from a second CDP-diacylglycerol to PG. It requires a divalent metal cation cofactor.

References:
PMID 15057822, PMID 22673903, PMID 15489334, PMID 15632090